One subsystem of Bdellovibrio_bacteriovorus_HD100_SEED_model (yw595/SEED), a genome-scale metabolic model of Bdellovibrio bacteriovorus HD100: 27 reactions and 13 genes.

1. Cytidine:orthophosphate alpha-D-ribosyltransferase, EC 2.4.2.2
   Phosphate + H+ + Cytidine <=> Cytosine + Ribose 1-phosphate  (cytosol)
   Genes: peg.3531

2. ATP:CMP phosphotransferase, EC 2.7.4.14, 2.7.4.25
   ATP + CMP <=> ADP + CDP  (cytosol)
   Genes: peg.967

3. ATP:nucleoside-diphosphate phosphatransferase, EC 2.7.4.6
   ATP + CDP <=> ADP + CTP  (cytosol)
   Genes: peg.3504

4. UTP:ammonia ligase(ADP-forming), EC 6.3.4.2
   ATP + NH3 + UTP <=> ADP + Phosphate + CTP + 2 H+  (cytosol)
   Genes: peg.734

5. CTP aminohydrolase, EC 3.5.4.13
   H2O + CTP + H+ => NH3 + UTP  (cytosol)
   Genes: peg.2207

6. UTP:cytidine 5'-phosphotransferase, EC 2.7.1.48
   UTP + Cytidine <=> UDP + CMP  (cytosol)
   Genes: (peg.1387) or (peg.2417)

7. UTP:ammonia ligase(ADP-forming), EC 6.3.4.2
   H2O + ATP + L-Glutamine + UTP => ADP + Phosphate + L-Glutamate + CTP + 2 H+  (cytosol)
   Genes: peg.734

8. ATP:nucleoside-diphosphate phosphatransferase, EC 2.7.4.6
   ATP + UDP <=> ADP + UTP  (cytosol)
   Genes: peg.3504

9. GTP:cytidine 5'-phosphotransferase, EC 2.7.1.48
   GTP + Cytidine <=> GDP + CMP  (cytosol)
   Genes: (peg.1387) or (peg.2417)

10. ATP:thymidine 5'-phosphotransferase, EC 2.7.1.21
   ATP + Thymidine <=> ADP + dTMP  (cytosol)
   Genes: peg.3132

11. ATP:dTMP phosphotransferase, EC 2.7.4.9
   ATP + dTMP <=> ADP + dTDP  (cytosol)
   Genes: peg.947

12. ATP:nucleoside-diphosphate phosphatransferase, EC 2.7.4.6
   ATP + dTDP <=> ADP + TTP  (cytosol)
   Genes: peg.3504

13. Deoxycytidine aminohydrolase, EC 3.5.4.5
   H2O + H+ + Deoxycytidine => NH3 + Deoxyuridine  (cytosol)
   Genes: peg.2239

14. ATP:deoxyuridine 5'-phosphotransferase, EC 2.7.1.21
   ATP + Deoxyuridine <=> ADP + dUMP  (cytosol)
   Genes: peg.3132

15. 5,10-Methylenetetrahydrofolate:dUMP C-methyltransferase, EC 2.1.1.45
   5-10-Methylenetetrahydrofolate + dUMP => dTMP + Dihydrofolate  (cytosol)
   Genes: peg.2961

16. TRDR, EC 1.8.1.9
   NADPH + H+ + trdox <=> NADP + trdrd  (cytosol)
   Genes: peg.337

17. Cytidine aminohydrolase, EC 3.5.4.5
   H2O + H+ + Cytidine => NH3 + Uridine  (cytosol)
   Genes: peg.2239

18. ATP:uridine 5'-phosphotransferase, EC 2.7.1.48
   ATP + Uridine <=> ADP + UMP  (cytosol)
   Genes: (peg.1387) or (peg.2417)

19. ITP:uridine 5'-phosphotransferase, EC 2.7.1.48
   ITP + Uridine <=> IDP + UMP  (cytosol)
   Genes: (peg.1387) or (peg.2417)

20. ATP:nucleoside-diphosphate phosphatransferase, EC 2.7.4.6
   ATP + IDP <=> ADP + ITP  (cytosol)
   Genes: peg.3504

21. GTP:uridine 5'-phosphotransferase, EC 2.7.1.48
   GTP + Uridine <=> GDP + UMP  (cytosol)
   Genes: (peg.1387) or (peg.2417)

22. ATP:CMP phosphotransferase, EC 2.7.4.14, 2.7.4.25
   ATP + dCMP <=> ADP + dCDP  (cytosol)
   Genes: peg.967

23. ATP:nucleoside-diphosphate phosphatransferase, EC 2.7.4.6
   ATP + dCDP <=> ADP + dCTP  (cytosol)
   Genes: peg.3504

24. dCTP aminohydrolase, EC 3.5.4.13
   H2O + H+ + dCTP => NH3 + dUTP  (cytosol)
   Genes: peg.2207

25. ATP:nucleoside-diphosphate phosphatransferase, EC 2.7.4.6
   ATP + dUDP <=> ADP + dUTP  (cytosol)
   Genes: peg.3504

26. ATP:cytidine 5'-phosphotransferase, EC 2.7.1.48
   ATP + Cytidine <=> ADP + CMP  (cytosol)
   Genes: (peg.1387) or (peg.2417)

27. UMP:pyrophosphate phosphoribosyltransferase, EC 2.4.2.9
   Uracil + PRPP => PPi + UMP  (cytosol)
   Genes: peg.1388

Subsystem: pyrimidine conversions